AGORA2 Lactobacillus acidophilus ATCC 4796: Pyruvate metabolism
Organism: Lactobacillus acidophilus ATCC 4796
13 reactions and 18 genes.
Reactions are grouped by the subsystem they have in other AGORA2 strains.

reaction | equation | compartment | EC | gene rule | PMID
ACALD: acetaldehyde dehydrogenase (acetylating) | Acetaldehyde + CoA + NAD+ ⇌ Acetyl-CoA + H+ + NADH | cytoplasm | 1.2.1.10 | 525306.3.peg.151 | -
PTAr: phosphotransacetylase | Acetyl-CoA + phosphate ⇌ Acetyl phosphate + CoA | cytoplasm | 2.3.1.8 | 525306.3.peg.384 | -
ACKr: acetate kinase | Acetate + ATP ⇌ Acetyl phosphate + ADP | cytoplasm | 2.7.2.1 | 525306.3.peg.153 or 525306.3.peg.1685 or 525306.3.peg.21 or 525306.3.peg.415 | -
ALCD19: alcohol dehydrogenase (glycerol) | D-Glyceraldehyde + H+ + NADH ⇌ Glycerol + NAD+ | cytoplasm | 1.1.1.1 | 525306.3.peg.151 or 525306.3.peg.538 or 525306.3.peg.817 | -
D_LACD: D-Lactate dehydrogenase irreversible | 2 Ferricytochrome c + D-lactate → 2 Ferrocytochrome C + 2 H+ + Pyruvate | cytoplasm | 1.1.2.4, 1.1.2.5 | 525306.3.peg.1531 | -
LDH_D: D-Lactate Dehydrogenase | D-lactate + NAD+ ⇌ H+ + NADH + Pyruvate | cytoplasm | 1.1.1.28 | 525306.3.peg.1531 | -
PYROX: pyruvate oxidase | H+ + O2 + phosphate + Pyruvate → Acetyl phosphate + CO2 + Hydrogen peroxide | cytoplasm | 1.2.3.3 | 525306.3.peg.1589 | -
LDH_D2: D-lactate dehydrogenase | D-lactate + Ubiquinone-8 → Pyruvate + Ubiquinol-8 | cytoplasm | 1.1.2.4 | 525306.3.peg.1531 | -
L_LACD: L-Lactate dehydrogenase, irreversible | 2 Ferricytochrome c + L-lactate → 2 Ferrocytochrome C + 2 H+ + Pyruvate | cytoplasm | - | 525306.3.peg.121 or 525306.3.peg.1359 or 525306.3.peg.46 or 525306.3.peg.584 | -
L_LACD2: L-Lactate dehydrogenase (ubiquinone) | L-lactate + Ubiquinone-8 → Pyruvate + Ubiquinol-8 | cytoplasm | 1.1.2.3 | 525306.3.peg.121 or 525306.3.peg.1359 or 525306.3.peg.46 or 525306.3.peg.584 | -
L_LACD3: L-Lactate dehydrogenase (menaquinone) | L-lactate + Menaquinone 8 → Menaquinol 8 + Pyruvate | cytoplasm | 1.1.2.3 | 525306.3.peg.121 or 525306.3.peg.1359 or 525306.3.peg.46 or 525306.3.peg.584 | -
PPCr: phosphoenolpyruvate carboxylase, reversible | H+ + Oxaloacetate + phosphate ⇌ CO2 + H2O + Phosphoenolpyruvate | cytoplasm | 4.1.1.31 | 525306.3.peg.794 | -
DHAPT: Dihydroxyacetone phosphotransferase | glycerone + Phosphoenolpyruvate → Dihydroxyacetone phosphate + Pyruvate | cytoplasm | 2.7.1.121 | 525306.3.peg.1127 and 525306.3.peg.1128 and 525306.3.peg.1129 | -

Genes: 525306.3.peg.151, 525306.3.peg.153, 525306.3.peg.1685, 525306.3.peg.21, 525306.3.peg.415, 525306.3.peg.538, 525306.3.peg.817, 525306.3.peg.1127, 525306.3.peg.1128, 525306.3.peg.1129, 525306.3.peg.1531, 525306.3.peg.121, 525306.3.peg.1359, 525306.3.peg.46, 525306.3.peg.584, 525306.3.peg.794, 525306.3.peg.384, 525306.3.peg.1589